# Biosynthesis of cofactors - Pteropus vampyrus (large flying fox)
KEGG pathway pvp01240
Organism: Pteropus vampyrus (large flying fox) (Eukaryotes > Animals > Mammals > Chiroptera)
Genes are placed on KEGG's reference pathway by orthology. The organism may not use every step.
Class: Pathway map

## Heme biosynthesis, animals and fungi, glycine => heme (module M00868, complete in this genome)
(1) Glycine => 5-Aminolevulinate. Succinyl-CoA + Glycine <=> 5-Aminolevulinate + CoA + CO2 (R00830, EC 2.3.1.37). Catalysed by 5-aminolevulinate synthase: ALAS1 (105295120), ALAS2 (105307787).
(2) 5-Aminolevulinate => Porphobilinogen. 2 5-Aminolevulinate <=> Porphobilinogen + 2 H2O (R00036, EC 4.2.1.24). Catalysed by porphobilinogen synthase: ALAD (105292633).
(3) Porphobilinogen => Hydroxymethylbilane. 4 Porphobilinogen + H2O <=> Hydroxymethylbilane + 4 Ammonia (R00084, EC 2.5.1.61). Catalysed by hydroxymethylbilane synthase: HMBS (105308857).
(4) Hydroxymethylbilane => Uroporphyrinogen III. Hydroxymethylbilane <=> Uroporphyrinogen III + H2O (R03165, EC 4.2.1.75). Catalysed by uroporphyrinogen-III synthase: UROS (105295702).
(5) Uroporphyrinogen III => Coproporphyrinogen III. Uroporphyrinogen III <=> Coproporphyrinogen III + 4 CO2 (R03197, EC 4.1.1.37). Catalysed by uroporphyrinogen decarboxylase: UROD (105297120).
(6) Coproporphyrinogen III => Protoporphyrinogen IX. Coproporphyrinogen III + Oxygen <=> Protoporphyrinogen IX + 2 CO2 + 2 H2O (R03220, EC 1.3.3.3). Catalysed by coproporphyrinogen III oxidase: CPOX (105309127).
(7) Protoporphyrinogen IX => Protoporphyrin. Protoporphyrinogen IX + 3 Oxygen <=> Protoporphyrin + 3 Hydrogen peroxide (R03222, EC 1.3.3.4). Catalysed by protoporphyrinogen/coproporphyrinogen III oxidase: PPOX (105303394).
(8) Protoporphyrin => Heme. Protoporphyrin + Fe2+ <=> Heme + 2 H+ (R00310, EC 4.98.1.1). Catalysed by protoporphyrin/coproporphyrin ferrochelatase: FECH (105292763).

## NAD biosynthesis, tryptophan => quinolinate => NAD (module M00912, complete in this genome)
(1) L-Tryptophan => L-Formylkynurenine. L-Tryptophan + Oxygen <=> L-Formylkynurenine (R00678, EC 1.13.11.11, 1.13.11.52). Catalysed by tryptophan 2,3-dioxygenase: TDO2 (105292198); indoleamine 2,3-dioxygenase: IDO1 (105300415), IDO2 (105300983).
(2) L-Formylkynurenine => L-Kynurenine. L-Formylkynurenine + H2O <=> Formate + L-Kynurenine (R01959, EC 3.5.1.9). Catalysed by arylformamidase: AFMID (105293398).
(3) L-Kynurenine => 3-Hydroxy-L-kynurenine. L-Kynurenine + Oxygen + NADPH + H+ <=> 3-Hydroxy-L-kynurenine + NADP+ + H2O (R01960, EC 1.14.13.9). Catalysed by kynurenine 3-monooxygenase: KMO (105305415).
(4) 3-Hydroxy-L-kynurenine => 3-Hydroxyanthranilate. 3-Hydroxy-L-kynurenine + H2O <=> 3-Hydroxyanthranilate + L-Alanine (R02668, EC 3.7.1.3). Catalysed by kynureninase: KYNU (105288329).
(5) 3-Hydroxyanthranilate => 2-Amino-3-carboxymuconate semialdehyde. 3-Hydroxyanthranilate + Oxygen <=> 2-Amino-3-carboxymuconate semialdehyde (R02665, EC 1.13.11.6). Catalysed by 3-hydroxyanthranilate 3,4-dioxygenase: HAAO (105292935).
(6) 2-Amino-3-carboxymuconate semialdehyde => Quinolinate. Quinolinate + H2O <=> 2-Amino-3-carboxymuconate semialdehyde (R04293). Non-enzymatic.
(7) Quinolinate => Nicotinate D-ribonucleotide. Nicotinate D-ribonucleotide + Diphosphate + CO2 <=> Quinolinate + 5-Phospho-alpha-D-ribose 1-diphosphate (R03348, EC 2.4.2.19). Catalysed by nicotinate-nucleotide pyrophosphorylase (carboxylating): QPRT (105304598).
(8) Nicotinate D-ribonucleotide => Deamino-NAD+. ATP + Nicotinate D-ribonucleotide <=> Diphosphate + Deamino-NAD+ (R03005, EC 2.7.7.1, 2.7.7.18). Catalysed by nicotinamide mononucleotide adenylyltransferase: NMNAT3 (105290365), NMNAT2 (105292868), NMNAT1 (105294386).
(9) Deamino-NAD+ => NAD+. ATP + Deamino-NAD+ + L-Glutamine + H2O <=> AMP + Diphosphate + NAD+ + L-Glutamate (R00257, EC 6.3.5.1). Catalysed by NAD+ synthase (glutamine-hydrolysing): 105299517, 105309990.

## Ubiquinone biosynthesis, eukaryotes, 4-hydroxybenzoate + polyprenyl-PP => ubiquinone (module M00128, complete in this genome)
(1) 4-Hydroxybenzoate + all-trans-Polyprenyl diphosphate => 4-Hydroxy-3-polyprenylbenzoate. all-trans-Polyprenyl diphosphate + 4-Hydroxybenzoate <=> 4-Hydroxy-3-polyprenylbenzoate + Diphosphate (R05000, EC 2.5.1.39). Catalysed by 4-hydroxybenzoate polyprenyltransferase: COQ2 (105289596).
(2) 4-Hydroxy-3-polyprenylbenzoate => 3,4-Dihydroxy-5-polyprenylbenzoate. 4-Hydroxy-3-polyprenylbenzoate + 2 Reduced [2Fe-2S] ferredoxin + Oxygen + 2 H+ <=> 3,4-Dihydroxy-5-polyprenylbenzoate + 2 Oxidized [2Fe-2S] ferredoxin + H2O (R08770, EC 1.14.15.45). Catalysed by 4-hydroxy-3-polyprenylbenzoate 5-hydroxylase / 2-methoxy-6-polyprenylphenol 4-hydroxylase: COQ6 (105299240).
(3) 3,4-Dihydroxy-5-polyprenylbenzoate => 3-Methoxy-4-hydroxy-5-polyprenylbenzoate. 3,4-Dihydroxy-5-polyprenylbenzoate + S-Adenosyl-L-methionine <=> 3-Methoxy-4-hydroxy-5-polyprenylbenzoate + S-Adenosyl-L-homocysteine (R08771, EC 2.1.1.114). Catalysed by polyprenyldihydroxybenzoate methyltransferase / 3-demethylubiquinol 3-O-methyltransferase: COQ3 (105292500).
(4) 3-Methoxy-4-hydroxy-5-polyprenylbenzoate => 2-Polyprenyl-6-methoxyphenol. 3-Methoxy-4-hydroxy-5-polyprenylbenzoate <=> 2-Polyprenyl-6-methoxyphenol + CO2 (R08772, EC 4.1.1.130). Catalysed by 4-hydroxy-3-methoxy-5-polyprenylbenzoate decarboxylase: COQ4 (105294817).
(5) 2-Polyprenyl-6-methoxyphenol => 2-Methoxy-6-all-trans-polyprenyl-1,4-benzoquinol. 2-Polyprenyl-6-methoxyphenol + 2 Reduced [2Fe-2S] ferredoxin + Oxygen + 2 H+ <=> 2-Methoxy-6-all-trans-polyprenyl-1,4-benzoquinol + 2 Oxidized [2Fe-2S] ferredoxin + H2O (R13426, EC 1.14.15.46). Catalysed by 4-hydroxy-3-polyprenylbenzoate 5-hydroxylase / 2-methoxy-6-polyprenylphenol 4-hydroxylase: COQ6.
(6) 2-Methoxy-6-all-trans-polyprenyl-1,4-benzoquinol => 5-Methoxy-2-methyl-3-(all-trans-polyprenyl)benzene-1,4-diol. S-Adenosyl-L-methionine + 2-Methoxy-6-all-trans-polyprenyl-1,4-benzoquinol <=> S-Adenosyl-L-homocysteine + 5-Methoxy-2-methyl-3-(all-trans-polyprenyl)benzene-1,4-diol (R09737, EC 2.1.1.201). Catalysed by 2-methoxy-6-polyprenyl-1,4-benzoquinol methylase: COQ5 (105289280).
(7) 5-Methoxy-2-methyl-3-(all-trans-polyprenyl)benzene-1,4-diol => 2-Polyprenyl-3-methyl-6-methoxy-1,4-benzoquinone. Reaction R13456. No gene is listed for this step.
(8) 2-Polyprenyl-3-methyl-6-methoxy-1,4-benzoquinone => 2-Polyprenyl-3-methyl-5-hydroxy-6-methoxy-1,4-benzoquinone. 2-Polyprenyl-3-methyl-6-methoxy-1,4-benzoquinone + NADH + Oxygen <=> 2-Polyprenyl-3-methyl-5-hydroxy-6-methoxy-1,4-benzoquinone + NAD+ + H2O (R13408, EC 1.14.13.253). Catalysed by 3-demethoxyubiquinone 3-hydroxylase (NADH): COQ7 (105303732).
(9) 2-Polyprenyl-3-methyl-5-hydroxy-6-methoxy-1,4-benzoquinone => Ubiquinone. 2-Polyprenyl-3-methyl-5-hydroxy-6-methoxy-1,4-benzoquinone + S-Adenosyl-L-methionine <=> Ubiquinone + S-Adenosyl-L-homocysteine (R08781, EC 2.1.1.64). Catalysed by polyprenyldihydroxybenzoate methyltransferase / 3-demethylubiquinol 3-O-methyltransferase: COQ3.

## Adenine ribonucleotide biosynthesis, IMP => ADP,ATP (module M00049, complete in this genome)
(1) IMP => N6-(1,2-Dicarboxyethyl)-AMP. GTP + IMP + L-Aspartate <=> GDP + Orthophosphate + N6-(1,2-Dicarboxyethyl)-AMP (R01135, EC 6.3.4.4). Catalysed by adenylosuccinate synthase: ADSS2 (105298713), ADSS1 (105303886).
(2) N6-(1,2-Dicarboxyethyl)-AMP => AMP. N6-(1,2-Dicarboxyethyl)-AMP <=> Fumarate + AMP (R01083, EC 4.3.2.2). Catalysed by adenylosuccinate lyase: ADSL (105298063).
(3) AMP => ADP. ATP + AMP <=> 2 ADP (R00127, EC 2.7.4.3). Catalysed by adenylate kinase: AK5 (105289045), AK2 (105290597), AK1 (105294833), AK4 (105298362), AK8 (105298675), AK7 (105298798), 111747536; adenylate kinase: AK6 (105300508); adenylate/nucleoside-diphosphate kinase: AK9 (105295241). Alternatively: Nucleoside triphosphate + AMP <=> NDP + ADP (R00333, EC 2.7.4.10). Catalysed by nucleoside-triphosphate--adenylate kinase: AK3 (105303178).
(4) ADP => ATP. ATP + NDP <=> ADP + Nucleoside triphosphate (R00331, EC 2.7.4.6). Catalysed by nucleoside-diphosphate kinase: 105295427, NME7 (105299833), 105302355, NME4 (105303254), NME3 (105303313); adenylate/nucleoside-diphosphate kinase: AK9.

## Pyrimidine ribonucleotide biosynthesis, UMP => UDP/UTP,CDP/CTP (module M00052, complete in this genome)
(1) UMP <=> UDP. ATP + UMP <=> ADP + UDP (R00158, EC 2.7.4.14). Catalysed by UMP-CMP kinase: CMPK1 (105297160); UMP-CMP kinase 2, mitochondrial: CMPK2 (105306180).
(2) UDP <=> UTP. ATP + UDP <=> ADP + UTP (R00156, EC 2.7.4.6). Catalysed by nucleoside-diphosphate kinase: 105295427, NME7, 105302355, NME4, NME3; adenylate/nucleoside-diphosphate kinase: AK9.
(3) UTP => CTP. ATP + UTP + Ammonia <=> ADP + Orthophosphate + CTP (R00571, EC 6.3.4.2). Catalysed by CTP synthase: CTPS2 (105294010), CTPS1 (105304040). Alternatively: ATP + UTP + L-Glutamine + H2O <=> ADP + Orthophosphate + CTP + L-Glutamate (R00573, EC 6.3.4.2). Catalysed by CTP synthase: CTPS2, CTPS1.
(4) CTP <=> CDP. ATP + CDP <=> ADP + CTP (R00570, EC 2.7.4.6). Catalysed by nucleoside-diphosphate kinase: 105295427, NME7, 105302355, NME4, NME3; adenylate/nucleoside-diphosphate kinase: AK9.

## C1-unit interconversion, eukaryotes (module M00141, complete in this genome)
(1) Tetrahydrofolate => 5,10-Methylenetetrahydrofolate. 5,10-Methylenetetrahydrofolate + Glycine + H2O <=> Tetrahydrofolate + L-Serine (R00945, EC 2.1.2.1). Catalysed by glycine hydroxymethyltransferase: SHMT1 (105291319), SHMT2 (105302550).
(2) 5,10-Methylenetetrahydrofolate <=> 5,10-Methenyltetrahydrofolate. 5,10-Methylenetetrahydrofolate + NADP+ <=> 5,10-Methenyltetrahydrofolate + NADPH (R01220, EC 1.5.1.5). Catalysed by methylenetetrahydrofolate dehydrogenase (NADP+) / methenyltetrahydrofolate cyclohydrolase / formyltetrahydrofolate synthetase: MTHFD1 (105308494). Alternatively: 5,10-Methylenetetrahydrofolate + NAD+ <=> 5,10-Methenyltetrahydrofolate + NADH (R01218, EC 1.5.1.15). Catalysed by methylenetetrahydrofolate dehydrogenase(NAD+) / 5,10-methenyltetrahydrofolate cyclohydrolase: MTHFD2 (105290775), MTHFD2L (105292343).
(3) 5,10-Methenyltetrahydrofolate <=> 10-Formyltetrahydrofolate. 5,10-Methenyltetrahydrofolate + H2O <=> 10-Formyltetrahydrofolate + H+ (R01655, EC 3.5.4.9). Catalysed by methylenetetrahydrofolate dehydrogenase (NADP+) / methenyltetrahydrofolate cyclohydrolase / formyltetrahydrofolate synthetase: MTHFD1; methylenetetrahydrofolate dehydrogenase(NAD+) / 5,10-methenyltetrahydrofolate cyclohydrolase: MTHFD2, MTHFD2L.
(4) 10-Formyltetrahydrofolate => Tetrahydrofolate. Tetrahydrofolate + Formate + ATP <=> ADP + Orthophosphate + 10-Formyltetrahydrofolate (R00943, EC 6.3.4.3). Catalysed by methylenetetrahydrofolate dehydrogenase (NADP+) / methenyltetrahydrofolate cyclohydrolase / formyltetrahydrofolate synthetase: MTHFD1; monofunctional C1-tetrahydrofolate synthase, mitochondrial: MTHFD1L (105293847).

## Coenzyme A biosynthesis, pantothenate => CoA (module M00120, complete in this genome)
(1) Pantothenate => D-4'-Phosphopantothenate. ATP + Pantothenate <=> ADP + D-4'-Phosphopantothenate (R03018, EC 2.7.1.33). Catalysed by type II pantothenate kinase: PANK3 (105289882), PANK1 (105293096).
(2) D-4'-Phosphopantothenate => (R)-4'-Phosphopantothenoyl-L-cysteine. ATP + D-4'-Phosphopantothenate + L-Cysteine <=> AMP + Diphosphate + (R)-4'-Phosphopantothenoyl-L-cysteine (R04230, EC 6.3.2.51). Catalysed by phosphopantothenate---cysteine ligase (ATP): PPCS (105304027).
(3) (R)-4'-Phosphopantothenoyl-L-cysteine => Pantetheine 4'-phosphate. (R)-4'-Phosphopantothenoyl-L-cysteine <=> Pantetheine 4'-phosphate + CO2 (R03269, EC 4.1.1.36). Catalysed by phosphopantothenoylcysteine decarboxylase: PPCDC (105306848).
(4) Pantetheine 4'-phosphate => Dephospho-CoA. ATP + Pantetheine 4'-phosphate <=> Diphosphate + Dephospho-CoA (R03035, EC 2.7.7.3). Catalysed by phosphopantetheine adenylyltransferase / dephospho-CoA kinase: COASY (105306287).
(5) Dephospho-CoA => CoA. ATP + Dephospho-CoA <=> ADP + CoA (R00130, EC 2.7.1.24). Catalysed by phosphopantetheine adenylyltransferase / dephospho-CoA kinase: COASY.

## Lipoic acid biosynthesis, animals and bacteria, octanoyl-ACP => dihydrolipoyl-H => dihydrolipoyl-E2 (module M00883, complete in this genome)
(1) Octanoyl-[acp] => [Glycine cleavage system H]-N6-octanoyl-L-lysine. Octanoyl-[acp] + Glycine cleavage system H <=> [Glycine cleavage system H]-N6-octanoyl-L-lysine + Acyl-carrier protein (R12428, EC 2.3.1.181). Catalysed by lipoyl(octanoyl) transferase 2: LIPT2 (105303631).
(2) [Glycine cleavage system H]-N6-octanoyl-L-lysine => Dihydrolipoylprotein. [Glycine cleavage system H]-N6-octanoyl-L-lysine + [Fe-S] cluster scaffold protein carrying a [4Fe-4S]2+ cluster + 2 S-Adenosyl-L-methionine + 2 Reduced [2Fe-2S] ferredoxin + 8 H+ <=> Dihydrolipoylprotein + [Fe-S] cluster scaffold protein + 2 Hydrogen sulfide + 4 Fe2+ + 2 L-Methionine + 2 5'-Deoxyadenosine + 2 Oxidized [2Fe-2S] ferredoxin (R12424, EC 2.8.1.8). Catalysed by lipoyl synthase: LIAS (105293864).
(3) Dihydrolipoylprotein => Enzyme N6-(dihydrolipoyl)lysine. Dihydrolipoylprotein + Lipoyl-carrier protein E2 <=> Glycine cleavage system H + Enzyme N6-(dihydrolipoyl)lysine (R12432, EC 2.3.1.204). Catalysed by lipoyltransferase 1: LIPT1 (105308037).

## Glutathione biosynthesis, glutamate => glutathione (module M00118, complete in this genome)
(1) L-Glutamate => gamma-L-Glutamyl-L-cysteine. ATP + L-Glutamate + L-Cysteine <=> ADP + Orthophosphate + gamma-L-Glutamyl-L-cysteine (R00894, EC 6.3.2.2). Catalysed by glutamate---cysteine ligase catalytic subunit: GCLC (105304805); glutamate---cysteine ligase regulatory subunit: GCLM (105289164).
(2) gamma-L-Glutamyl-L-cysteine => Glutathione. ATP + gamma-L-Glutamyl-L-cysteine + Glycine <=> ADP + Orthophosphate + Glutathione (R00497, EC 6.3.2.3). Catalysed by glutathione synthase: GSS (105304301).

## Ascorbate biosynthesis, animals, glucose-1P => ascorbate (module M00129, partly present)
(1) D-Glucose 1-phosphate => UDP-glucose. UTP + D-Glucose 1-phosphate <=> Diphosphate + UDP-glucose (R00289, EC 2.7.7.9). Catalysed by UTP--glucose-1-phosphate uridylyltransferase: UGP2 (105306696).
(2) UDP-glucose => UDP-glucuronate. UDP-glucose + H2O + 2 NAD+ <=> UDP-glucuronate + 2 NADH + 2 H+ (R00286, EC 1.1.1.22). Catalysed by UDPglucose 6-dehydrogenase: UGDH (105293865).
(3) UDP-glucuronate => beta-D-Glucuronoside. UDP-glucuronate + ROH <=> UDP + beta-D-Glucuronoside (R01383, EC 2.4.1.17). Catalysed by glucuronosyltransferase: 105292447, 105292448, 105292449, 105311385, 105311387, 105311460, 105311695.
(4) beta-D-Glucuronoside => D-Glucuronate. H2O + beta-D-Glucuronoside <=> D-Glucuronate + Alcohol (R01478, EC 3.2.1.31). Catalysed by beta-glucuronidase: GUSB (105296748), 105311411.
(5) D-Glucuronate => L-Gulonate. L-Gulonate + NADP+ <=> D-Glucuronate + NADPH + H+ (R01481, EC 1.1.1.2). Catalysed by alcohol dehydrogenase (NADP+): AKR1A1 (105297132).
(6) L-Gulonate => L-Gulono-1,4-lactone. L-Gulono-1,4-lactone + H2O <=> L-Gulonate (R02933, EC 3.1.1.17). Catalysed by gluconolactonase: RGN (105305448).
(7) L-Gulono-1,4-lactone => Ascorbate. Reaction R03184 then R00647 or R10053. No gene is listed for this step.

## De novo pyrimidine biosynthesis, glutamine (+ PRPP) => UMP (module M00051, partly present)
(1) L-Glutamine => Carbamoyl phosphate. 2 ATP + L-Glutamine + HCO3- + H2O <=> 2 ADP + Orthophosphate + L-Glutamate + Carbamoyl phosphate (R00575, EC 6.3.5.5). Catalysed by carbamoyl-phosphate synthase / aspartate carbamoyltransferase / dihydroorotase: CAD (105289732).
(2) Carbamoyl phosphate => N-Carbamoyl-L-aspartate. Carbamoyl phosphate + L-Aspartate <=> Orthophosphate + N-Carbamoyl-L-aspartate (R01397, EC 2.1.3.2). Catalysed by carbamoyl-phosphate synthase / aspartate carbamoyltransferase / dihydroorotase: CAD.
(3) N-Carbamoyl-L-aspartate => (S)-Dihydroorotate. (S)-Dihydroorotate + H2O <=> N-Carbamoyl-L-aspartate (R01993, EC 3.5.2.3). Catalysed by carbamoyl-phosphate synthase / aspartate carbamoyltransferase / dihydroorotase: CAD.
(4) (S)-Dihydroorotate => Orotate. (S)-Dihydroorotate + Quinone <=> Orotate + Hydroquinone (R01868, EC 1.3.5.2). Catalysed by dihydroorotate dehydrogenase: DHODH (105305851).
(5) Orotate + 5-Phospho-alpha-D-ribose 1-diphosphate => Orotidine 5'-phosphate. Orotidine 5'-phosphate + Diphosphate <=> Orotate + 5-Phospho-alpha-D-ribose 1-diphosphate (R01870, EC 2.4.2.10). Catalysed by uridine monophosphate synthetase: UMPS (105297609).
(6) Orotidine 5'-phosphate => UMP. Orotidine 5'-phosphate <=> UMP + CO2 (R00965, EC 4.1.1.23). Catalysed by uridine monophosphate synthetase: UMPS.

## Heme biosynthesis, bacteria, glutamyl-tRNA => coproporphyrin III => heme (module M00926, partly present)
(1) L-Glutamyl-tRNA(Glu) => (S)-4-Amino-5-oxopentanoate. Reaction R04109. No gene is listed for this step.
(2) (S)-4-Amino-5-oxopentanoate => 5-Aminolevulinate. Reaction R02272. No gene is listed for this step.
(3) 5-Aminolevulinate => Porphobilinogen. Reaction R00036 (ALAD), as in step 2 of module M00868.
(4) Porphobilinogen => Hydroxymethylbilane. Reaction R00084 (HMBS), as in step 3 of module M00868.
(5) Hydroxymethylbilane => Uroporphyrinogen III. Reaction R03165 (UROS), as in step 4 of module M00868.
(6) Uroporphyrinogen III => Coproporphyrinogen III. Reaction R03197 (UROD), as in step 5 of module M00868.
(7) Coproporphyrinogen III => Coproporphyrin III. Coproporphyrinogen III + 3 Oxygen <=> Coproporphyrin III + 3 Hydrogen peroxide (R04178, EC 1.3.3.15). Catalysed by protoporphyrinogen/coproporphyrinogen III oxidase: PPOX.
(8) Coproporphyrin III => Fe-coproporphyrin III. Fe-coproporphyrin III + 2 H+ <=> Coproporphyrin III + Fe2+ (R11329, EC 4.99.1.9). Catalysed by protoporphyrin/coproporphyrin ferrochelatase: FECH.
(9) Fe-coproporphyrin III => Heme. Reaction R11522. No gene is listed for this step.

## NAD biosynthesis, aspartate => quinolinate => NAD (module M00115, partly present)
(1) L-Aspartate => Iminoaspartate. L-Aspartate + NAD+ <=> Iminoaspartate + NADH + H+ (R07410, EC 1.4.1.21). Catalysed by aspartate dehydrogenase: ASPDH (105301778). Alternatively: L-Aspartate + NADP+ <=> Iminoaspartate + NADPH + H+ (R07407, EC 1.4.1.21). Catalysed by aspartate dehydrogenase: ASPDH.
(2) Iminoaspartate => Quinolinate. Reaction R04292. No gene is listed for this step.
(3) Quinolinate => Nicotinate D-ribonucleotide. Reaction R03348 (QPRT), as in step 7 of module M00912.
(4) Nicotinate D-ribonucleotide => Deamino-NAD+. Reaction R03005 (NMNAT3, NMNAT2, NMNAT1), as in step 8 of module M00912.
(5) Deamino-NAD+ => NAD+. Reaction R00257 (105299517, 105309990), as in step 9 of module M00912.

## Lipoic acid biosynthesis, plants and bacteria, octanoyl-ACP => dihydrolipoyl-E2/H (module M00881, partly present)
(1) Octanoyl-[acp] => [Lipoyl-carrier protein E2]-N6-octanoyl-L-lysine. Octanoyl-[acp] + Lipoyl-carrier protein E2 <=> [Lipoyl-carrier protein E2]-N6-octanoyl-L-lysine + Acyl-carrier protein (R12427, EC 2.3.1.181). Catalysed by lipoyltransferase 1: LIPT1.
(2) [Lipoyl-carrier protein E2]-N6-octanoyl-L-lysine => Enzyme N6-(dihydrolipoyl)lysine. [Lipoyl-carrier protein E2]-N6-octanoyl-L-lysine + [Fe-S] cluster scaffold protein carrying a [4Fe-4S]2+ cluster + 2 S-Adenosyl-L-methionine + 2 Reduced [2Fe-2S] ferredoxin + 8 H+ <=> Enzyme N6-(dihydrolipoyl)lysine + [Fe-S] cluster scaffold protein + 2 Hydrogen sulfide + 4 Fe2+ + 2 L-Methionine + 2 5'-Deoxyadenosine + 2 Oxidized [2Fe-2S] ferredoxin (R12423, EC 2.8.1.8). Catalysed by lipoyl synthase: LIAS.
(3) From the substrate of step 1: Octanoyl-[acp] => [Glycine cleavage system H]-N6-octanoyl-L-lysine. Reaction R12428 (LIPT2), as in step 1 of module M00883.
(4) [Glycine cleavage system H]-N6-octanoyl-L-lysine => Dihydrolipoylprotein. Reaction R12424 (LIAS), as in step 2 of module M00883.

## Molybdenum cofactor biosynthesis, GTP => molybdenum cofactor (module M00880, partly present)
(1) GTP => (8S)-3',8-Cyclo-7,8-dihydroguanosine 5'-triphosphate. GTP + S-Adenosyl-L-methionine + Reduced acceptor <=> (8S)-3',8-Cyclo-7,8-dihydroguanosine 5'-triphosphate + 5'-Deoxyadenosine + L-Methionine + Acceptor (R09394, EC 4.1.99.22). Catalysed by GTP 3',8-cyclase / cyclic pyranopterin monophosphate synthase: MOCS1 (105288410).
(2) (8S)-3',8-Cyclo-7,8-dihydroguanosine 5'-triphosphate => Precursor Z. (8S)-3',8-Cyclo-7,8-dihydroguanosine 5'-triphosphate + H2O <=> Precursor Z + Diphosphate (R11372, EC 4.6.1.17). Catalysed by GTP 3',8-cyclase / cyclic pyranopterin monophosphate synthase: MOCS1.
(3) Precursor Z => Molybdopterin. Reaction R09395. No gene is listed for this step.
(4) Molybdopterin => Adenylated molybdopterin. ATP + Molybdopterin <=> Diphosphate + Adenylated molybdopterin (R09726, EC 2.7.7.75). Catalysed by gephyrin: GPHN (105308294).
(5) Adenylated molybdopterin => Molybdoenzyme molybdenum cofactor. Adenylated molybdopterin + Molybdate <=> Molybdoenzyme molybdenum cofactor + AMP + H2O (R09735, EC 2.10.1.1). Catalysed by gephyrin: GPHN.

## Further reactions
- L-Glutamate => L-Glutamyl-tRNA(Glu). tRNA(Glu) + L-Glutamate + ATP <=> L-Glutamyl-tRNA(Glu) + Diphosphate + AMP (R05578, EC 6.1.1.17). Catalysed by glutamyl-tRNA synthetase: EARS2 (105301664); bifunctional glutamyl/prolyl-tRNA synthetase: EPRS1 (105296177).
- Malonyl-[acp] methyl ester => 3-Ketoglutaryl-[acp] methyl ester. Malonyl-[acp] methyl ester + Malonyl-[acyl-carrier protein] <=> 3-Ketoglutaryl-[acp] methyl ester + CO2 + Acyl-carrier protein (R10115, EC 2.3.1.179). Catalysed by 3-oxoacyl-[acyl-carrier-protein] synthase II: OXSM (105291136).
- Glutaryl-[acp] methyl ester => 3-Ketopimeloyl-[acp] methyl ester. Glutaryl-[acp] methyl ester + Malonyl-[acyl-carrier protein] <=> 3-Ketopimeloyl-[acp] methyl ester + CO2 + Acyl-carrier protein (R10119, EC 2.3.1.179). Catalysed by 3-oxoacyl-[acyl-carrier-protein] synthase II: OXSM.
- Riboflavin => FMN. ATP + Riboflavin <=> ADP + FMN (R00549, EC 2.7.1.26). Catalysed by riboflavin kinase: RFK (105303997).
- FMN => FAD. ATP + FMN <=> Diphosphate + FAD (R00161, EC 2.7.7.2). Catalysed by FAD synthetase: FLAD1 (105296376).
- 5-Methoxy-2-methyl-3-(all-trans-polyprenyl)benzene-1,4-diol => 3-Demethylubiquinol. 5-Methoxy-2-methyl-3-(all-trans-polyprenyl)benzene-1,4-diol + Reduced acceptor + Oxygen <=> 3-Demethylubiquinol + Acceptor + H2O (R12067, EC 1.14.99.60). Catalysed by 3-demethoxyubiquinol 3-hydroxylase: COQ7.
- Cob(II)yrinate a,c diamide => Adenosyl cobyrinate a,c diamide. 2 ATP + 2 Cob(II)yrinate a,c diamide + [Reduced NADPH---hemoprotein reductase] <=> 2 Triphosphate + 2 Adenosyl cobyrinate a,c diamide + [Oxidized NADPH---hemoprotein reductase] (R12184, EC 2.5.1.17). Catalysed by cob(I)alamin adenosyltransferase: MMAB (105303945).
- D-Fructose 6-phosphate => D-Mannose 6-phosphate. D-Mannose 6-phosphate <=> D-Fructose 6-phosphate (R00772, EC 5.3.1.8). Catalysed by mannose-6-phosphate isomerase: MPI (105306842).
- D-Mannose 6-phosphate <=> D-Mannose 1-phosphate (R01818, EC 5.4.2.8). Catalysed by phosphomannomutase: PMM2 (105290918), PMM1 (105298040).
- D-Mannose 1-phosphate => GDP-mannose. GTP + D-Mannose 1-phosphate <=> Diphosphate + GDP-mannose (R00885, EC 2.7.7.13). Catalysed by mannose-1-phosphate guanylyltransferase: GMPPA (105291104), GMPPB (105302393), 105310965, 105311242.
- Dihydropteroate => Dihydrofolate. ATP + Dihydropteroate + L-Glutamate <=> ADP + Orthophosphate + Dihydrofolate (R02237, EC 6.3.2.17). Catalysed by folylpolyglutamate synthase: FPGS (105294834).
- Dihydrofolate <=> Tetrahydrofolate. Tetrahydrofolate + NAD+ <=> Dihydrofolate + NADH + H+ (R00936, EC 1.5.1.3). Catalysed by dihydrofolate reductase: DHFR (105303737).
- Dihydrofolate <=> Tetrahydrofolate. Tetrahydrofolate + NADP+ <=> Dihydrofolate + NADPH + H+ (R00939, EC 1.5.1.3). Catalysed by dihydrofolate reductase: DHFR.
- 2-Oxo-3-hydroxy-4-phosphobutanoate <=> O-Phospho-4-hydroxy-L-threonine. O-Phospho-4-hydroxy-L-threonine + 2-Oxoglutarate <=> 2-Oxo-3-hydroxy-4-phosphobutanoate + L-Glutamate (R05085, EC 2.6.1.52). Catalysed by phosphoserine aminotransferase: 105302456.
- Pyridoxine phosphate => Pyridoxal phosphate. Pyridoxine phosphate + Oxygen <=> Hydrogen peroxide + Pyridoxal phosphate (R00278, EC 1.4.3.5). Catalysed by pyridoxamine 5'-phosphate oxidase: PNPO (105307262).
- Thiamin monophosphate => Thiamine. Thiamin monophosphate + H2O <=> Thiamine + Orthophosphate (R02135, EC 3.1.3.1). Catalysed by alkaline phosphatase: ALPL (105290657), 105306003, 105308020.
- Thiamine => Thiamin diphosphate. ATP + Thiamine <=> AMP + Thiamin diphosphate (R00619, EC 2.7.6.2). Catalysed by thiamine pyrophosphokinase: TPK1 (105295731).
- L-Valine <=> 3-Methyl-2-oxobutanoic acid. L-Valine + 2-Oxoglutarate <=> 3-Methyl-2-oxobutanoic acid + L-Glutamate (R01214, EC 2.6.1.42). Catalysed by branched-chain amino acid aminotransferase: BCAT1 (105294110), BCAT2 (105301798), 105310860.
- 3-Aminopropanal => beta-Alanine. 3-Aminopropanal + NAD+ + H2O <=> beta-Alanine + NADH + H+ (R00904, EC 1.2.1.3). Catalysed by aldehyde dehydrogenase (NAD+): ALDH2 (105289228), ALDH3A2 (105291310), ALDH16A1 (105301744), 105310579.
- 7,8-Dihydroneopterin 3'-triphosphate => 7,8-Dihydroneopterin. 7,8-Dihydroneopterin 3'-triphosphate + 3 H2O <=> 7,8-Dihydroneopterin + 3 Orthophosphate (R04620, EC 3.1.3.1). Catalysed by alkaline phosphatase: ALPL, 105306003, 105308020.
- Phylloquinol => Vitamin K1 epoxide. Gla protein + Vitamin K1 epoxide + H2O <=> Gla protein precursor + Phylloquinol + CO2 + Oxygen (R05144, EC 4.1.1.90). Catalysed by vitamin K-dependent gamma-carboxylase: GGCX (105298516).
- Vitamin K1 epoxide => Phylloquinone. Phylloquinone + Oxidized dithiothreitol + H2O <=> Vitamin K1 epoxide + Dithiothreitol (R03511, EC 1.17.4.4). Catalysed by vitamin-K-epoxide reductase (warfarin-sensitive): VKORC1L1 (105296731), VKORC1 (105304510).
- Phylloquinone => Phylloquinol. Phylloquinone + NADH + H+ <=> Phylloquinol + NAD+ (R03816, EC 1.6.5.2). Catalysed by NAD(P)H dehydrogenase (quinone): NQO1 (105307207).
- Heme => Heme O. Heme + H2O + trans,trans-Farnesyl diphosphate <=> Heme O + Diphosphate (R07411, EC 2.5.1.141). Catalysed by heme o synthase: 105291280.
- Heme O => Heme A. Heme O + H2O + 2 Acceptor <=> Heme A + 2 Reduced acceptor (R07412, EC 1.17.99.9). Catalysed by heme a synthase: COX15 (105304613).
- GTP => 7,8-Dihydroneopterin 3'-triphosphate. GTP + H2O <=> 7,8-Dihydroneopterin 3'-triphosphate + Formate (R00424, EC 3.5.4.16). Catalysed by GTP cyclohydrolase IA: GCH1 (105310170).
- 7,8-Dihydroneopterin 3'-triphosphate => 6-Pyruvoyltetrahydropterin. 7,8-Dihydroneopterin 3'-triphosphate <=> 6-Pyruvoyltetrahydropterin + Triphosphate (R04286, EC 4.2.3.12). Catalysed by 6-pyruvoyltetrahydropterin/6-carboxytetrahydropterin synthase: PTS (105295628).
- 6-Pyruvoyltetrahydropterin => Tetrahydrobiopterin. Tetrahydrobiopterin + 2 NADP+ <=> 6-Pyruvoyltetrahydropterin + 2 NADPH + 2 H+ (R08208, EC 1.1.1.153). Catalysed by sepiapterin reductase: SPR (105290764).
- Menaquinol => 2,3-Epoxymenaquinone. 2,3-Epoxymenaquinone + Gla protein + H2O <=> Menaquinol + Gla protein precursor + CO2 + Oxygen (R09991, EC 4.1.1.90). Catalysed by vitamin K-dependent gamma-carboxylase: GGCX.
- 2,3-Epoxymenaquinone => Menaquinone. 2,3-Epoxymenaquinone + Dithiothreitol <=> Menaquinone + Oxidized dithiothreitol + H2O (R09992, EC 1.17.4.4). Catalysed by vitamin-K-epoxide reductase (warfarin-sensitive): VKORC1L1, VKORC1.
- Menaquinone => Menaquinol. Menaquinone + H+ + NADH <=> Menaquinol + NAD+ (R02964, EC 1.6.5.2). Catalysed by NAD(P)H dehydrogenase (quinone): NQO1.
- NAD+ => NADP+. ATP + NAD+ <=> ADP + NADP+ (R00104, EC 2.7.1.23). Catalysed by NAD+ kinase: NADK (105303583), NADK2 (105307447).
- Dihydrofolate <=> Folate. Dihydrofolate + NAD+ <=> Folate + NADH + H+ (R02235, EC 1.5.1.3). Catalysed by dihydrofolate reductase: DHFR.
- Folate => Tetrahydrofolate. Tetrahydrofolate + 2 NAD+ <=> Folate + 2 NADH + 2 H+ (R00937, EC 1.5.1.3). Catalysed by dihydrofolate reductase: DHFR.
- Tetrahydrofolate <=> THF-L-glutamate. ATP + Tetrahydrofolate + L-Glutamate <=> ADP + Orthophosphate + THF-L-glutamate (R00942, EC 6.3.2.17). Catalysed by folylpolyglutamate synthase: FPGS.
- Folate => Tetrahydrofolate. Tetrahydrofolate + 2 NADP+ <=> Folate + 2 NADPH + 2 H+ (R00940, EC 1.5.1.3). Catalysed by dihydrofolate reductase: DHFR.
- Dihydrofolate <=> Folate. Dihydrofolate + NADP+ <=> Folate + NADPH + H+ (R02236, EC 1.5.1.3). Catalysed by dihydrofolate reductase: DHFR.
- Enzyme N6-(dihydrolipoyl)lysine <=> Enzyme N6-(lipoyl)lysine. Enzyme N6-(dihydrolipoyl)lysine + NAD+ <=> Enzyme N6-(lipoyl)lysine + NADH + H+ (R07618, EC 1.8.1.4). Catalysed by dihydrolipoyl dehydrogenase: DLD (105300320).
- beta-Carotene => Retinal. beta-Carotene + Oxygen <=> 2 Retinal (R00032, EC 1.13.11.63). Catalysed by beta-carotene 15,15'-dioxygenase: BCO1 (105289864).
- Pyridoxal <=> Pyridoxal phosphate. Pyridoxal phosphate + H2O <=> Pyridoxal + Orthophosphate (R00173, EC 3.1.3.74). Catalysed by pyridoxal phosphatase: PDXP (105311619); pyridoxal phosphate phosphatase PHOSPHO2: PHOSPHO2 (105290596).
- Pyridoxal <=> Pyridoxal phosphate. ATP + Pyridoxal <=> ADP + Pyridoxal phosphate (R00174, EC 2.7.1.35). Catalysed by pyridoxine kinase: PDXK (105305383).
- L-Methionine => S-Adenosyl-L-methionine. Orthophosphate + Diphosphate + S-Adenosyl-L-methionine <=> ATP + L-Methionine + H2O (R00177, EC 2.5.1.6). Catalysed by S-adenosylmethionine synthetase: MAT1A (105288976), MAT2B (105289885), MAT2A (105298517).
- Nicotinate => Nicotinate D-ribonucleotide. Nicotinate D-ribonucleotide + Diphosphate + ADP + Orthophosphate <=> Nicotinate + 5-Phospho-alpha-D-ribose 1-diphosphate + ATP + H2O + H+ (R01724, EC 6.3.4.21). Catalysed by nicotinate phosphoribosyltransferase: NAPRT (105302018), 105311084.
- Cob(I)alamin => Cobamide coenzyme. ATP + Cob(I)alamin <=> Triphosphate + Cobamide coenzyme (R01492, EC 2.5.1.17). Catalysed by cob(I)alamin adenosyltransferase: MMAB.
- Pyridoxine <=> Pyridoxine phosphate. ATP + Pyridoxine <=> ADP + Pyridoxine phosphate (R01909, EC 2.7.1.35). Catalysed by pyridoxine kinase: PDXK.
- Pyridoxine <=> Pyridoxine phosphate. Pyridoxine + Orthophosphate <=> Pyridoxine phosphate + H2O (R01911, EC 3.1.3.74). Catalysed by pyridoxal phosphatase: PDXP; pyridoxal phosphate phosphatase PHOSPHO2: PHOSPHO2.
- Retinol <=> Retinal. Retinol + NAD+ <=> Retinal + NADH + H+ (R02124, EC 1.1.1.105). Catalysed by 17beta-estradiol 17-dehydrogenase / all-trans-retinol dehydrogenase (NAD+) / 3alpha(17beta)-hydroxysteroid dehydrogenase (NAD+): 105302561; all-trans-retinol dehydrogenase (NAD+): 105291407.
- 3-(4-Hydroxyphenyl)pyruvate => Homogentisate. 3-(4-Hydroxyphenyl)pyruvate + Oxygen <=> Homogentisate + CO2 (R02521, EC 1.13.11.27). Catalysed by 4-hydroxyphenylpyruvate dioxygenase: HPD (105289194).
- L-Cysteine => [Enzyme]-S-sulfanylcysteine. [Enzyme]-cysteine + L-Cysteine <=> [Enzyme]-S-sulfanylcysteine + L-Alanine (R07460, EC 2.8.1.7). Catalysed by cysteine desulfurase: NFS1 (105304317).
- Retinol <=> Retinal. Retinol + NADP+ <=> Retinal + NADPH + H+ (R08379, EC 1.1.1.300). Catalysed by short-chain dehydrogenase/reductase 3: DHRS3 (105294422); retinol dehydrogenase 11: RDH11 (105308137); retinol dehydrogenase 12: RDH12 (105308124); retinol dehydrogenase 13: RDH13 (105304923).
- 7,8-Dihydrobiopterin => Tetrahydrobiopterin. Tetrahydrobiopterin + NADP+ <=> 7,8-Dihydrobiopterin + NADPH + H+ (R11765, EC 1.5.1.3). Catalysed by dihydrofolate reductase: DHFR.
- THF-polyglutamate <=> THF-polyglutamate. ATP + THF-polyglutamate(n) + L-Glutamate <=> ADP + Orthophosphate + THF-polyglutamate(n+1) (R04241, EC 6.3.2.17). Catalysed by folylpolyglutamate synthase: FPGS.
- THF-polyglutamate => Tetrahydrofolate. THF-polyglutamate + (n-1) H2O <=> Tetrahydrofolate + (n-1) L-Glutamate (R04242, EC 3.4.19.9). Catalysed by gamma-glutamyl hydrolase: GGH (105295062).

## Modules complete in this genome
- Ubiquinone biosynthesis, eukaryotes, 4-hydroxybenzoate + polyprenyl-PP => ubiquinone (M00128)
- Adenine ribonucleotide biosynthesis, IMP => ADP,ATP (M00049)
- Pyrimidine ribonucleotide biosynthesis, UMP => UDP/UTP,CDP/CTP (M00052)
- C1-unit interconversion, eukaryotes (M00141)
- Glutathione biosynthesis, glutamate => glutathione (M00118)
- Coenzyme A biosynthesis, pantothenate => CoA (M00120)
- Heme biosynthesis, animals and fungi, glycine => heme (M00868)
- Tetrahydrobiopterin biosynthesis, GTP => BH4 (M00842)
- Lipoic acid biosynthesis, eukaryotes, octanoyl-ACP => dihydrolipoyl-H (M00882)
- Lipoic acid biosynthesis, animals and bacteria, octanoyl-ACP => dihydrolipoyl-H => dihydrolipoyl-E2 (M00883)
- NAD biosynthesis, tryptophan => quinolinate => NAD (M00912)
